Model Exported from COBRA Toolbox (SystemsBioinformatics/pub-data): Pyruvate metabolism
Organism: Lactiplantibacillus plantarum WCFS1
8 reactions and 23 genes.
The model file names no subsystems; reactions are grouped by the subsystem or pathway that their identifiers have in BiGG, VMH, KEGG or MetaCyc, so a group may be only a fragment of its pathway.

reaction | equation | compartment | EC | gene rule | PMID
alcohol dehydrogenase ethanol NAD | Ethanol + NAD+ <=> Acetaldehyde + H + Nicotinamide adenine dinucleotide reduced | cytosol | 1.1.1.1, 1.1.1.71 | COBRAProtein507 [lp_2873] or COBRAProtein506 [lp_1665] or COBRAProtein508 [lp_3662] | -
acetaldehyde dehydrogenase acetylating | Acetaldehyde + CoA + NAD+ <=> Acetyl CoA + H + Nicotinamide adenine dinucleotide reduced | cytosol | 1.2.1.10 | COBRAProtein710 [lp_0329] or COBRAProtein508 [lp_3662] | -
phosphotransacetylase | Acetyl CoA + Phosphate <=> Acetyl phosphate + CoA | cytosol | 2.3.1.8 | COBRAProtein250 [lp_0807] | -
acetate kinase | Acetate + ATP <=> Acetyl phosphate + ADP | cytosol | 2.7.2.1, 2.7.2.15 | COBRAProtein630 [lp_0210] or COBRAProtein632 [lp_2242] or COBRAProtein631 [lp_0310] | -
Formate C acetyltransferase | CoA + Pyruvate <=> Acetyl CoA + Formate | cytosol | 2.3.1.54 | (COBRAProtein16 [lp_2598] and COBRAProtein15 [lp_2596]) or (COBRAProtein18 [lp_3314] and COBRAProtein17 [lp_3313]) | -
lactate racemase | L Lactate <=> D Lactate | cytosol | 5.1.2.1 | COBRAProtein725 [lp_0105] and COBRAProtein724 [lp_0104] and COBRAProtein727 [lp_0107] and COBRAProtein726 [lp_0106] and COBRAProtein728 [lp_0109] | -
D lactate dehydrogenase | D Lactate + NAD+ <=> H + Nicotinamide adenine dinucleotide reduced + Pyruvate | cytosol | 1.1.1.28 | COBRAProtein335 [lp_2057] | -
pyruvate oxidase | H + O2 + Phosphate + Pyruvate => Acetyl phosphate + CO2 + Hydrogen peroxide | cytosol | - | COBRAProtein530 [lp_0852] or COBRAProtein532 [lp_3587] or COBRAProtein531 [lp_2629] or COBRAProtein533 [lp_3589] or COBRAProtein529 [lp_0849] | -